# De Novo Triacylglycerol Biosynthesis TG(22:0/22:0/17:0) (SMP0104741, PW105782)

Organism: Rattus norvegicus
Category: Metabolic

## Description
A triglyceride (TG, triacylglycerol, TAG, or triacylglyceride) is an ester derived from glycerol and three fatty acids. Triglycerides are the main constituents of body fat in humans and other animals, as well as vegetable fat. They are also present in the blood to enable the bidirectional transference of adipose fat and blood glucose from the liver, and are a major component of human skin oils (Wikipedia). De novo biosynthesis of triglycerides is also known as the phosphatidic acid pathway, and it is mainly associated with the liver and adipose tissue. All membrane-localized enzymes are coloured dark green in the image. First, dihydroxyacetone phosphate (or glycerone phosphate) from glycolysis is used by the cytosolic enzyme glycerol-3-phosphate dehydrogenase [NAD(+)] to synthesize sn-glycerol 3-phosphate. Second, the mitochondrial outer membrane enzyme glycerol-3-phosphate acyltransferase esterifies an acyl-group to the sn-1 position of sn-glycerol 3-phosphate to form 1-acyl-sn-glycerol 3-phosphate (lysophosphatidic acid or LPA). The next three steps are localized to the endoplasmic reticulum membrane. The enzyme 1-acyl-sn-glycerol-3-phosphate acyltransferase converts LPA into phosphatidic acid (1,2-diacyl-sn-glycerol 3-phosphate) by esterifying an acyl-group to the sn-2 position of the glycerol backbone. Next, magnesium-dependent phosphatidate phosphatase catalyzes the conversion of phosphatidic acid into diacylglycerol. Last, the enzyme diacylglycerol O-acyltransferase synthesizes triacylglycerol from diacylglycerol and a fatty acyl-CoA.

## Reactions and transport
1. NADH + Dihydroxyacetone phosphate + Hydrogen Ion => NAD + Glycerol 3-phosphate; enzyme: Glycerol-3-phosphate dehydrogenase [NAD(+)], cytoplasmic (Gpd1l)
2. Docosanoyl-CoA + Glycerol 3-phosphate => Coenzyme A + LPA(22:0/0:0); enzyme: Glycerol-3-phosphate acyltransferase 2, mitochondrial (Gpat2)
3. Transport: LPA(22:0/0:0) [Mitochondrial Outer Membrane] => LPA(22:0/0:0) [Endoplasmic Reticulum Membrane]
4. Docosanoyl-CoA + LPA(22:0/0:0) => Coenzyme A + PA(22:0/22:0); enzyme: 1-acylglycerol-3-phosphate O-acyltransferase 1
5. PA(22:0/22:0) + Water => DG(22:0/22:0/0:0) + Phosphate; enzyme: Lipin 2
6. Heptadecanoyl-CoA + DG(22:0/22:0/0:0) => Coenzyme A + TG(22:0/22:0/17:0); enzyme: Diacylglycerol O-acyltransferase (Dgat1)

## Linked pathways
Glycolysis via Dihydroxyacetone phosphate

## Proteins
Glycerol-3-phosphate dehydrogenase [NAD(+)] (Gpd1l, D3ZAP9); Glycerol-3-phosphate acyltransferase 2, mitochondrial (Gpat2, D3ZI76); 1-acylglycerol-3-phosphate O-acyltransferase 1; Lipin 2; Diacylglycerol O-acyltransferase 1 (Dgat1, Q9ERM3)

## Metabolites
Coenzyme A; DG(22:0/22:0/0:0); Dihydroxyacetone phosphate; Docosanoyl-CoA; Glycerol 3-phosphate; Heptadecanoyl-CoA; Hydrogen Ion; LPA(22:0/0:0); NAD; NADH; PA(22:0/22:0); Phosphate; TG(22:0/22:0/17:0); Water